Biotin metabolism in Prochlorococcus marinus (strain MIT 9303)
Subsystem of Path2Models BMID000000140761, a genome-scale metabolic model of Prochlorococcus marinus (strain MIT 9303). It holds 15 reactions and 9 genes.
The model assigns no subsystems; reactions are grouped by the KEGG pathway of their KEGG reaction, so a group may be only a fragment of its pathway. Arrows are two-way because the pipeline did not curate directions.

1. Biotinyl-5'-AMP:apo-[carboxylase] ligase (AMP-forming) (MNXR48741_i), EC 6.3.4.10, 6.3.4.11, 6.3.4.15, 6.3.4.9
   H(+) + AMP + Holo-[carboxylase] <=> biotinyl-5'-AMP + Apo-[carboxylase]  (intracellular)
   Genes: P9303_06231

2. biotin:CoA ligase (AMP-forming) (MNXR934_i), EC 6.2.1.11, 6.3.4.10, 6.3.4.11, 6.3.4.15, 6.3.4.9
   H(+) + ATP + biotin <=> diphosphate(3-) + biotinyl-5'-AMP  (intracellular)
   Genes: P9303_06231

3. dethiobiotin:sulfur sulfurtransferase (MNXR59220_i), EC 2.8.1.6
   2 H(+) + dethiobiotin(1-) + 2 S-adenosyl-L-methionine + 2 e(-) + a sulfur acceptor <=> biotin + 2 5'-deoxyadenosine + 2 L-methionine zwitterion  (intracellular)
   Genes: P9303_09961

4. 7,8-Diaminononanoate:carbon-dioxide cyclo-ligase (MNXR1455_i), EC 6.3.3.3
   3 H(+) + dethiobiotin(1-) + ADP + phosphate <=> 7,8-diaminononanoate cation + CO(2) + ATP  (intracellular)
   Genes: P9303_04561

5. 6-Carboxyhexanoyl-CoA:L-alanine C-carboxyhexanoyltransferase (decarboxylating) (MNXR733_i), EC 2.3.1.47
   H(+) + L-alanine zwitterion + pimeloyl-CoA(5-) <=> 8-amino-7-oxononanoic acid zwitterion + CoA + CO(2)  (intracellular)
   Genes: P9303_04591

6. S-Adenosyl-L-methionine:8-amino-7-oxononanoate aminotransferase (MNXR700_i), EC 2.6.1.62
   8-amino-7-oxononanoic acid zwitterion + S-adenosyl-L-methionine <=> 7,8-diaminononanoate cation + S-adenosyl-4-methylthio-2-oxobutanoate  (intracellular)
   Genes: P9303_04531

7. RXN-11484.c (MNXR61376_i), EC 2.3.1.47
   8-amino-7-oxononanoic acid zwitterion + CO(2) + holo-[acyl-carrier protein] <=> Pimelyl-[acyl-carrier protein] + L-alanine zwitterion  (intracellular)
   Genes: P9303_04591

8. glutaryl-[acp]-methyl-ester:malonyl-[acyl-carrier protein] C-acyltransferase (decarboxylating) (MNXR61371_i), EC 2.3.1.179, 2.3.1.41
   CO(2) + holo-[acyl-carrier protein] + 3-Ketopimeloyl-[acp] methyl ester <=> carboxyacetyl-[acyl-carrier protein] + Glutaryl-[acp] methyl ester  (intracellular)
   Genes: P9303_26071

9. glutaryl-[acp]-methyl-ester:NADP+ oxidoreductase (MNXR61370_i), EC 1.3.1.10
   H(+) + NADPH + Enoylglutaryl-[acp] methyl ester <=> NADP(+) + Glutaryl-[acp] methyl ester  (intracellular)
   Genes: P9303_25131

10. 3-hydroxyglutaryl-[acp]-methyl-ester:NADP+ oxidoreductase (MNXR61368_i), EC 1.1.1.100
   H(+) + NADPH + 3-Ketoglutaryl-[acp] methyl ester <=> NADP(+) + 3-Hydroxyglutaryl-[acp] methyl ester  (intracellular)
   Genes: P9303_06521

11. 3-hydroxyglutaryl-[acp]-methyl-ester hydro-lyase (MNXR61369_i), EC 4.2.1.59
   H2O + Enoylglutaryl-[acp] methyl ester <=> 3-Hydroxyglutaryl-[acp] methyl ester  (intracellular)
   Genes: P9303_05511

12. 3-hydroxypimeloyl-[acp]-methyl-ester:NADP+ oxidoreductase (MNXR61372_i), EC 1.1.1.100
   H(+) + NADPH + 3-Ketopimeloyl-[acp] methyl ester <=> NADP(+) + 3-Hydroxypimeloyl-[acp] methyl ester  (intracellular)
   Genes: P9303_06521

13. 3-hydroxypimeloyl-[acp]-methyl-ester hydro-lyase (MNXR61373_i), EC 4.2.1.59
   H2O + Enoylpimeloyl-[acp] methyl ester <=> 3-Hydroxypimeloyl-[acp] methyl ester  (intracellular)
   Genes: P9303_05511

14. pimelyl-[acyl-carrier protein]-methyl-ester:NADP+ oxidoreductase (MNXR61374_i), EC 1.3.1.10
   H(+) + NADPH + Enoylpimeloyl-[acp] methyl ester <=> Pimelyl-[acyl-carrier protein] methyl ester + NADP(+)  (intracellular)
   Genes: P9303_25131

15. malonyl-[acyl-carrier protein]-methyl-ester:malonyl-[acyl-carrier protein] C-acyltransferase (MNXR61367_i), EC 2.3.1.179, 2.3.1.41
   CO(2) + holo-[acyl-carrier protein] + 3-Ketoglutaryl-[acp] methyl ester <=> carboxyacetyl-[acyl-carrier protein] + Malonyl-[acp] methyl ester  (intracellular)
   Genes: P9303_26071

Genes: P9303_06231, P9303_09961, P9303_04561, P9303_04531, P9303_04591, P9303_06521, P9303_05511, P9303_25131, P9303_26071